AGORA2 Salmonella enterica subsp enterica serovar Newport str CVM 21550: Plant polysaccharide degradation
Organism: Salmonella enterica subsp enterica serovar Newport str CVM 21550
6 reactions and 4 genes.

reaction | equation | compartment | EC | gene rule | PMID
ABGAFT: UDP-apiose:apigenin 7-O-beta-D-glucoside 2-O-beta-D-apiofuranosyltransferase | Apigenin 7-O-beta-D-glucoside + UDP-apiose ⇌ Apigenin 7-O-[beta-D-apiosyl-(1->2)-beta-D-glucoside] + proton + UDP | cytosol | - | SEEN550_RS17855 | -
ARABASE3epp: arabinotriose arabinosidase, periplasmatic | Arabinotriose + 2 Water → 3 L-arabinose | periplasm | - | - | -
ARABPT: ATP:L-arabinose 1-phosphotransferase | L-arabinose + ATP ⇌ ADP + beta-L-Arabinose 1-phosphate | cytosol | - | SEEN550_RS23145 or WP_000143957.1 | -
GALS3: a-galactosidase (melibiose) | Water + Melibiose → D-Galactose + D-glucose | cytosol | 3.2.1.22 | SEEN550_RS21615 | -
STYSGH: a-galactosidase (stachyose) | Water + Stachyose ⇌ D-Galactose + Raffinose | cytosol | 3.2.1.22 | SEEN550_RS21615 | -
RAFGH: Raffinose galactohydrolase | Water + Raffinose → D-Galactose + Sucrose | cytosol | 3.2.1.22 | SEEN550_RS21615 | -